De Novo Triacylglycerol Biosynthesis TG(20:3(8Z,11Z,14Z)/18:2(9Z,12Z)/22:2(13Z,16Z)) (PW143103)

Organism: Mus musculus
Category: Metabolic
Propagated by homology from PW035940

Description
A triglyceride (TG, triacylglycerol, TAG, or triacylglyceride) is an ester derived from glycerol and three fatty acids. Triglycerides are the main constituents of body fat in humans and other animals, as well as vegetable fat. They are also present in the blood to enable the bidirectional transference of adipose fat and blood glucose from the liver, and are a major component of human skin oils. (Wikipedia) De novo biosynthesis of triglycerides is also known as the phosphatidic acid pathway, and it is mainly associated with the liver and adipose tissue. All membrane-localized enzymes are coloured dark green in the image. First, dihydroxyacetone phosphate (or glycerone phosphate) from glycolysis is used by the cytosolic enzyme glycerol-3-phosphate dehydrogenase [NAD(+)] to synthesize sn-glycerol 3-phosphate. Second, the mitochondrial outer membrane enzyme glycerol-3-phosphate acyltransferase esterifies an acyl-group to the sn-1 position of sn-glycerol 3-phosphate to form 1-acyl-sn-glycerol 3-phosphate (lysophosphatidic acid or LPA). The next three steps are localized to the endoplasmic reticulum membrane. The enzyme 1-acyl-sn-glycerol-3-phosphate acyltransferase converts LPA into phosphatidic acid (1,2-diacyl-sn-glycerol 3-phosphate) by esterifying an acyl-group to the sn-2 position of the glycerol backbone. Next, magnesium-dependent phosphatidate phosphatase catalyzes the conversion of phosphatidic acid into diacylglycerol. Last, the enzyme diacylglycerol O-acyltransferase synthesizes triacylglycerol from diacylglycerol and a fatty acyl-CoA.

Proteins
Glycerol-3-phosphate dehydrogenase [NAD(+)], cytoplasmic (Gpd1, P13707); Glycerol-3-phosphate dehydrogenase [NAD(+)], cytoplasmic (Gpd1, Q5DTS5); Glycerol-3-phosphate acyltransferase; 1-acyl-sn-glycerol-3-phosphate acyltransferase

Genes in the diagram
Gpam, Agpat1, Lpin1, Dgat1

Metabolites
Coenzyme A; DG(20:3(8Z,11Z,14Z)/18:2(9Z,12Z)/0:0); Dihomo-γ-Linolenoyl-CoA; Dihydroxyacetone phosphate; Docosadienoyl-CoA; Glycerol 3-phosphate; Hydrogen Ion; Linoleoyl-CoA; LysoPA(20:3(8Z,11Z,14Z)/0:0); NAD; NADH; PA(20:3(8Z,11Z,14Z)/18:2(9Z,12Z)); Phosphate; TG(20:3(8Z,11Z,14Z)/18:2(9Z,12Z)/22:2(13Z,16Z)); Water

Reactions among these elements
1. Dihydroxyacetone phosphate + NADH => Glycerol 3-phosphate + NAD; catalyst: Glycerol-3-phosphate dehydrogenase [NAD(+)], cytoplasmic (Gpd1)
2. Dihomo-γ-Linolenoyl-CoA + Glycerol 3-phosphate => Coenzyme A + LysoPA(20:3(8Z,11Z,14Z)/0:0); catalyst: Glycerol-3-phosphate acyltransferase (Gpam)
3. LysoPA(20:3(8Z,11Z,14Z)/0:0) + Linoleoyl-CoA => Coenzyme A + PA(20:3(8Z,11Z,14Z)/18:2(9Z,12Z)); catalyst: 1-Acyl-sn-glycerol-3-phosphate acyltransferase
4. PA(20:3(8Z,11Z,14Z)/18:2(9Z,12Z)) + Water => DG(20:3(8Z,11Z,14Z)/18:2(9Z,12Z)/0:0) + Phosphate; catalyst: Phosphatidate phosphatase
5. DG(20:3(8Z,11Z,14Z)/18:2(9Z,12Z)/0:0) + Docosadienoyl-CoA => TG(20:3(8Z,11Z,14Z)/18:2(9Z,12Z)/22:2(13Z,16Z)) + Coenzyme A; catalyst: Diacylglycerol O-acyltransferase